KBase model GCF_000240165.1: Fatty Acid Degradation
Organism: Streptantibioticus cattleyicolor NRRL 8057 = DSM 46488
7 reactions and 32 genes.
The model file names no subsystems; reactions are grouped by the subsystem or pathway that their identifiers have in BiGG, VMH, KEGG or MetaCyc, so a group may be only a fragment of its pathway.

1. (S)-3-Hydroxybutanoyl-CoA:NAD+ oxidoreductase (rxn01451_c0), EC 1.1.1.211, 1.1.1.35
   NAD + (S)-3-Hydroxybutyryl-CoA <=> NADH + H+ + Acetoacetyl-CoA  (cytosol)
   Genes: SCATT_RS29340 and SCATT_RS32025 and SCATT_RS19855 and SCATT_RS24125 and SCATT_RS22145 and SCATT_RS24650 and SCATT_RS22975

2. Acetyl-CoA:acetyl-CoA C-acetyltransferase (rxn00178_c0), EC 2.3.1.9
   2 Acetyl-CoA <=> CoA + Acetoacetyl-CoA  (cytosol)
   Genes: (SCATT_RS22150 and SCATT_RS03035 and SCATT_RS26620 and SCATT_RS29525 and SCATT_RS16345 and SCATT_RS24120 and SCATT_RS09780 and SCATT_RS03400 and SCATT_RS19925) or (SCATT_RS03035 and SCATT_RS06680 and SCATT_RS26620 and SCATT_RS29525 and SCATT_RS11030 and SCATT_RS16345 and SCATT_RS24120 and SCATT_RS09780 and SCATT_RS19925)

3. acyl-CoA dehydrogenase (octanoyl-CoA) (rxn10011_c0)
   NADH + H+ + (2E)-Octenoyl-CoA => NAD + Octanoyl-CoA  (cytosol)
   Genes: SCATT_RS24960

4. acyl-CoA dehydrogenase (tetradecanoyl-CoA) (rxn10014_c0)
   NADH + H+ + (2E)-Tetradecenoyl-CoA => NAD + Myristoyl-CoA  (cytosol)
   Genes: SCATT_RS24960

5. (S)-3-Hydroxybutanoyl-CoA 3-epimerase (rxn02345_c0), EC 5.1.2.3
   (S)-3-Hydroxybutyryl-CoA <=> (R)-3-Hydroxybutanoyl-CoA  (cytosol)
   Genes: SCATT_RS22145 and SCATT_RS24125

6. (S)-3-Hydroxybutanoyl-CoA hydro-lyase (rxn02167_c0), EC 4.2.1.-, 4.2.1.17, 4.2.1.55
   (S)-3-Hydroxybutyryl-CoA <=> H2O + Crotonyl-CoA  (cytosol)
   Genes: SCATT_RS04745 and SCATT_RS29595 and SCATT_RS26605 and SCATT_RS18890 and SCATT_RS31685 and SCATT_RS33335 and SCATT_RS32010 and SCATT_RS03415 and SCATT_RS20150 and SCATT_RS11060 and SCATT_RS25820 and SCATT_RS22145 and SCATT_RS23310

7. Butanoyl-CoA:oxygen 2-oxidoreductase (rxn00872_c0), EC 1.3.3.6, 1.3.8.1, 1.3.99.-
   Crotonyl-CoA + FADH2 => FAD + H+ + Butyryl-CoA  (cytosol)
   Genes: SCATT_RS08630

Genes: SCATT_RS29340, SCATT_RS32025, SCATT_RS19855, SCATT_RS24125, SCATT_RS22145, SCATT_RS24650, SCATT_RS22975, SCATT_RS22150, SCATT_RS03035, SCATT_RS26620, SCATT_RS29525, SCATT_RS16345, SCATT_RS24120, SCATT_RS09780, SCATT_RS03400, SCATT_RS19925, SCATT_RS06680, SCATT_RS11030, SCATT_RS24960, SCATT_RS08630, SCATT_RS04745, SCATT_RS29595, SCATT_RS26605, SCATT_RS18890, SCATT_RS31685, SCATT_RS33335, SCATT_RS32010, SCATT_RS03415, SCATT_RS20150, SCATT_RS11060, SCATT_RS25820, SCATT_RS23310